One subsystem of Nostoc-punctiforme (paromita98/RECONSTRUCTION-OF-GENOME-SCALE-METABOLIC-MODEL), a genome-scale metabolic model of Nostoc punctiforme: 9 reactions.

reaction | equation | compartment | EC | gene rule | PMID
3alpha,7alpha,12alpha-Trihydroxy-5beta-cholanate:NAD+ 7-oxidoreductase | NAD + Cholate -> H+ + NADH + 3alpha,12alpha-Dihydroxy-7-oxo-5beta-cholanate | cytosol | 1.1.1.159 | - | -
7beta-hydroxysteroid dehydrogenase | H+ + NADPH + 3alpha,12alpha-Dihydroxy-7-oxo-5beta-cholanate <-> NADP + Ursocholate | cytosol | 1.1.1.201 | - | -
7beta-Hydroxysteroid:NADP+ 7-oxidoreductase | NADP + 7beta-Hydroxysteroid <-> H+ + NADPH + 7-Oxosteroid | cytosol | 1.1.1.201 | - | -
chenodeoxycholate dehydrogenase chenodeoxycholate dehydrogenase | NAD + Chenodiol -> H+ + NADH + (3alpha,5beta)-3-hydroxy-7-oxocholan-24-oate | cytosol | 1.1.1.159 | - | -
7-hydroxysteroid dehydrogenase | H+ + NADPH + (3alpha,5beta)-3-hydroxy-7-oxocholan-24-oate -> NADP + Ursodiol | cytosol | 1.1.1.201 | - | -
7-alpha hydroxysteroid dehydrogenase, NAD+ dependent, cholate specific | NAD [cytosol] + Cholate [extracellular space] -> H+ [cytosol] + NADH [cytosol] + 3alpha,12alpha-Dihydroxy-7-oxo-5beta-cholanate [extracellular space] | several | 1.1.1.159 | - | -
7-beta hydroxysteroid dehydrogenase, NAD+ dependent, ursocholate specific | H+ [cytosol] + NADH [cytosol] + 3alpha,12alpha-Dihydroxy-7-oxo-5beta-cholanate [extracellular space] <-> NAD [cytosol] + Ursocholate [extracellular space] | several | 1.1.1.201 | - | -
7-alpha hydroxysteroid dehydrogenase, NAD+ dependent | NAD [cytosol] + Chenodiol [extracellular space] -> H+ [cytosol] + NADH [cytosol] + (3alpha,5beta)-3-hydroxy-7-oxocholan-24-oate [extracellular space] | several | 1.1.1.159 | - | -
7-beta hydroxysteroid dehydrogenase, NAD+ dependent | H+ [cytosol] + NADH [cytosol] + (3alpha,5beta)-3-hydroxy-7-oxocholan-24-oate [extracellular space] -> NAD [cytosol] + Ursodiol [extracellular space] | several | 1.1.1.201 | - | -

Subsystem: ursodeoxycholate biosynthesis (bacteria)